One subsystem of AGORA2 Salmonella enterica subsp enterica serovar Choleraesuis str, a genome-scale metabolic model of Salmonella enterica subsp enterica serovar Choleraesuis str, version 2.01: 6 reactions and 11 genes.

- D-Glucose 1-phosphate + GTP + H+ => GDP-glucose + Diphosphate in the cytosol. GTP:alpha-D-glucose-1-phosphate guanylyltransferase, encoded by WP_000011576.1 or SEEC0708_RS14330.
- CDP-3,6-dideoxy-D-glucose <=> CDP-3,6-dideoxy-D-mannose in the cytosol. CDP-3,6-dideoxy-D-glucose 2-epimerase, encoded by SEEC0708_RS23030 or WP_000866676.1.
- ADP + D-Glucose 1-phosphate + H+ <=> ADP alpha-D-glucoside(2-) + phosphate in the cytosol. ADP:glucose-1-phosphate adenylyltransferase, encoded by WP_001092269.1.
- dTTP + D-Glucose 1-phosphate + H+ => dTDP-glucose(2-) + Diphosphate in the cytosol. Glucose-1-Phosphate Thymidylyltransferase (EC 2.7.7.24), encoded by SEEC0708_RS23015 or WP_000676077.1. MetaNetX MNXR69063.
- dTDP-glucose(2-) => dTDP-4-dehydro-6-deoxy-alpha-D-glucose(2-) + H2O in the cytosol. DTDPglucose 4, 6-Dehydratase (EC 4.2.1.46), encoded by SEEC0708_RS23020 or WP_000822143.1. MetaNetX MNXR5009.
- ATP + alpha-D-Ribose 5-phosphate <=> ADP + H+ + D-Ribose 1,5-bisphosphate in the cytosol. ATP:D-ribose-5-phosphate 1-phosphotransferase, encoded by WP_000068097.1 or SEEC0708_RS10425.

Genes: WP_000011576.1, SEEC0708_RS14330, SEEC0708_RS23030, WP_000866676.1, WP_001092269.1, SEEC0708_RS23015, WP_000676077.1, WP_000068097.1, SEEC0708_RS10425, SEEC0708_RS23020, WP_000822143.1

Subsystem: Nucleotide sugar metabolism